A KEGG organism pathway
Organism: Staphylococcus aureus subsp. aureus ST228/15532 (MRSA) (Prokaryotes > Bacteria > Bacilli > Staphylococcus)
Genes are placed on KEGG's reference pathway by orthology. The organism may not use every step.

## Reaction sequence 1
Step 1: L-Serine => O-Phospho-L-serine. ATP + L-Serine <=> ADP + O-Phospho-L-serine (R12344, EC 2.7.1.225). Catalysed by L-serine kinase (ATP) / ParB family transcriptional regulator, heme-responsive regulator: sbnl (SAI3T3_1000800).
Step 2: O-Phospho-L-serine => N-[(2S)-2-Amino-2-carboxyethyl]-L-glutamate. O-Phospho-L-serine + L-Glutamate <=> N-[(2S)-2-Amino-2-carboxyethyl]-L-glutamate + Orthophosphate (R11705, EC 2.5.1.140). Catalysed by N-(2-amino-2-carboxyethyl)-L-glutamate synthase: SAI3T3_1000720.
Step 3: N-[(2S)-2-Amino-2-carboxyethyl]-L-glutamate => L-2,3-Diaminopropanoate. N-[(2S)-2-Amino-2-carboxyethyl]-L-glutamate + NAD+ + H2O <=> 2-Oxoglutarate + L-2,3-Diaminopropanoate + NADH + H+ (R11655, EC 1.5.1.51). Catalysed by N-[(2S)-2-amino-2-carboxyethyl]-L-glutamate dehydrogenase: SAI3T3_1000730.
Step 4: L-2,3-Diaminopropanoate + Citrate => 2-[(L-Alanin-3-ylcarbamoyl)methyl]-2-hydroxybutanedioate. ATP + L-2,3-Diaminopropanoate + Citrate <=> AMP + Diphosphate + 2-[(L-Alanin-3-ylcarbamoyl)methyl]-2-hydroxybutanedioate (R12308, EC 6.3.2.54). Catalysed by L-2,3-diaminopropanoate---citrate ligase: SAI3T3_1000760.
Step 5: 2-[(L-Alanin-3-ylcarbamoyl)methyl]-2-hydroxybutanedioate => 2-[(2-Aminoethylcarbamoyl)methyl]-2-hydroxybutanedioate. 2-[(L-Alanin-3-ylcarbamoyl)methyl]-2-hydroxybutanedioate <=> 2-[(2-Aminoethylcarbamoyl)methyl]-2-hydroxybutanedioate + CO2 (R12309, EC 4.1.1.117). Catalysed by 2-[(L-alanin-3-ylcarbamoyl)methyl]-2-hydroxybutanedioate decarboxylase: SAI3T3_1000790.
Step 6: 2-[(2-Aminoethylcarbamoyl)methyl]-2-hydroxybutanedioate => 2-[(L-Alanin-3-ylcarbamoyl)methyl]-3-(2-aminoethylcarbamoyl)-2-hydroxypropanoate. ATP + 2-[(2-Aminoethylcarbamoyl)methyl]-2-hydroxybutanedioate + L-2,3-Diaminopropanoate <=> AMP + Diphosphate + 2-[(L-Alanin-3-ylcarbamoyl)methyl]-3-(2-aminoethylcarbamoyl)-2-hydroxypropanoate (R12311, EC 6.3.2.55). Catalysed by 2-[(L-alanin-3-ylcarbamoyl)methyl]-3-(2-aminoethylcarbamoyl)-2-hydroxypropanoate/diaminobutyryl-citryl-ethanolamine synthase: SAI3T3_1000770.
Step 7: 2-[(L-Alanin-3-ylcarbamoyl)methyl]-3-(2-aminoethylcarbamoyl)-2-hydroxypropanoate => Staphyloferrin B. ATP + 2-[(L-Alanin-3-ylcarbamoyl)methyl]-3-(2-aminoethylcarbamoyl)-2-hydroxypropanoate + 2-Oxoglutarate <=> AMP + Diphosphate + Staphyloferrin B (R12312, EC 6.3.2.56). Catalysed by staphyloferrin B/achromobactin synthase: SAI3T3_1000740.

## Reaction sequence 2
Step 1: L-Ornithine <=> D-Ornithine (R00672, EC 5.1.1.12). Catalysed by ornithine racemase: SAI3T3_1016200.
Step 2: D-Ornithine + Citrate => N5-Citryl-D-ornithine. D-Ornithine + Citrate + ATP <=> N5-Citryl-D-ornithine + AMP + Diphosphate (R12353, EC 6.3.2.58). Catalysed by D-ornithine---citrate ligase: SAI3T3_1016230.
Step 3: N5-Citryl-D-ornithine + Citrate => Staphyloferrin A. N5-Citryl-D-ornithine + Citrate + ATP <=> Staphyloferrin A + AMP + Diphosphate (R12354, EC 6.3.2.57). Catalysed by staphyloferrin A synthase: SAI3T3_1016210.

Name of this pathway: Biosynthesis of various siderophores - Staphylococcus aureus subsp. aureus ST228/15532 (MRSA)
KEGG pathway sauk00975
Class: Metabolism > Biosynthesis of other secondary metabolites

## Modules complete in this genome
- Staphyloferrin B biosynthesis, L-serine => staphyloferrin B (M00875)
- Staphyloferrin A biosynthesis, L-ornithine => staphyloferrin A (M00876)
